Lipids in Burkholderia gladioli
Subsystem of Burkholderia.gladioli_7_model (LanCong07/maize), a genome-scale metabolic model of Burkholderia gladioli. It holds 3 reactions and 1 gene.
The model file names no subsystems; reactions are grouped by the subsystem or pathway that their identifiers have in BiGG, VMH, KEGG or MetaCyc, so a group may be only a fragment of its pathway.

reaction | equation | compartment | EC | gene rule | PMID
Acyl-CoA dehydrogenase (hexadecanoyl-CoA) | NAD+ + Palmitoyl-CoA (n-C16:0CoA) <-> H+ + Trans-Hexadec-2-enoyl-CoA + NADH | cytosol | - | bin2_fa_45 | -
3 hydroxyacyl CoA dehydrogenase  acetoacetyl CoA | Acetoacetyl-CoA + H+ + NADH <-> S 3 Hydroxybutyryl CoA + NAD+ | cytosol | 1.1.1.35 | - | -
3 hydroxyacyl CoA dehydratase  3 hydroxybutanoyl CoA | S 3 Hydroxybutyryl CoA <-> Crotonoyl-CoA + H2O | cytosol | 4.2.1.150, 4.2.1.17, 4.2.1.55 | - | -